Base excision repair - Streptococcus agalactiae 2-22 (serotype Ib)
KEGG pathway sagl03410
Organism: Streptococcus agalactiae 2-22 (serotype Ib) (Prokaryotes > Bacteria > Bacilli > Streptococcus)
Derived from the reference map by orthology, which does not show that the pathway is active here.
Class: Genetic Information Processing > Replication and repair

## Genes
- nth (GBS222_0446): endonuclease III [K10773; EC 3.2.2.-, 4.2.99.18]
- ung (GBS222_0988): Uracil-DNA glycosylase [K03648; EC 3.2.2.27]
- mutY (GBS222_1436): A/G-specific adenine glycosylase [K03575; EC 3.2.2.31]
- mutM (GBS222_1236): formamidopyrimidine-DNA glycosylase [K10563; EC 3.2.2.23, 4.2.99.18]
- tag (GBS222_1701): 3-methyl-adenine DNA glycosylase I [K01246; EC 3.2.2.20]
- xth (GBS222_1297): 3-exo-deoxyribonuclease [K01142; EC 3.1.11.2]
- polA (GBS222_0144): DNA polymerase I [K02335; EC 2.7.7.7]
- recJ (GBS222_1036): single-strand DNA-specific exonuclease RecJ [K07462; EC 3.1.-.-]
- ligA (GBS222_0721): DNA ligase [K01972; EC 6.5.1.2]
